Model Exported from COBRA Toolbox (emilpaulitz/PCM), a genome-scale metabolic model of an organism or community that the file does not name: subsystems with one or two reactions (part 2 of 3)

MetaCyc:L-threonine biosynthesis
1. H-Ser kinase (HSerK_h), EC 2.7.1.39
   Adenosine 5-triphosphate + Homoserine -> Adenosine 5-diphosphate + H+, proton + O-Phosphohomoserine  (chloroplast)
   Genes: LOC122019911 or LOC122023926 or LOC122043209

THF recycling
1. For dehydrogenase (ForDH_h), EC 1.2.1.2
   NADH + CO2, carbon dioxide <-> NAD+ + Formate  (chloroplast)
   Genes: lcl_NC_055988.1_prot_XP_042455259.1_2644 or lcl_NC_055988.1_prot_XP_042457830.1_2648 or lcl_NC_055996.1_prot_XP_042403522.1_2441 or lcl_NC_055997.1_prot_XP_042407042.1_2379
2. For-THF ligase (ForTHFL_h), EC 6.3.4.3
   Adenosine 5-triphosphate + Formate + 5,6,7,8-Tetrahydrofolate -> Adenosine 5-diphosphate + Orthophosphate + 10-Formyltetrahydrofolate  (chloroplast)
   Genes: lcl_NC_055988.1_prot_XP_042458428.1_3371 or lcl_NC_055989.1_prot_XP_042463788.1_3411 or lcl_NC_055996.1_prot_XP_042401600.1_52 or lcl_NC_055997.1_prot_XP_042405213.1_51

MetaCyc:nitrate reduction II (assimilatory)
1. Fd-NO2 reductase (NO2R_h), EC 1.7.7.1
   8 H+, proton + Nitrite + 6 Reduced ferredoxin -> 2 H2O, water + Ammonia + 6 Oxidized ferredoxin  (chloroplast)
   Genes: LOC121971545 or LOC121976112

nitrate assimilation
1. Fd-NO2 reductase (NO2R_h), EC 1.7.7.1
   8 H+, proton + Nitrite + 6 Reduced ferredoxin -> 2 H2O, water + Ammonia + 6 Oxidized ferredoxin  (chloroplast)
   Genes: LOC121971545 or LOC121976112

pyrophosphate recycling
1. inorganic PPiase (PPiase_h), EC 3.6.1.1
   H2O, water + Diphosphate, Pyrophosphate -> 2 Orthophosphate + H+, proton  (chloroplast)
   Genes: LOC122002054 or lcl_NC_055992.1_prot_XP_042377349.1_2797 or lcl_NC_055993.1_prot_XP_042383407.1_2613 or lcl_NC_055998.1_prot_XP_042413021.1_2632 or lcl_NC_055999.1_prot_XP_042417704.1_2702

NAD synthesis
1. Quinolinate synthase (QS_h), EC 2.5.1.72
   Dihydroxyacetone phosphate + iminoaspartate -> 2 H2O, water + Orthophosphate + H+, proton + quinolinate  (chloroplast)
2. quinolinic acid phosphoribosyltransferase (QAPRTase_h), EC 2.4.2.19
   2 H+, proton + 5-Phosphoribosyl 1-pyrophosphate + quinolinate -> CO2, carbon dioxide + Diphosphate, Pyrophosphate + Nicotinic acid ribonucleotide  (chloroplast)

PRPP synthesis
1. R5P diphosphokinase (R5PDPK_h), EC 2.7.6.1
   Adenosine 5-triphosphate + D-Ribose 5-phosphate -> Adenosine 5-monophosphate + H+, proton + 5-Phosphoribosyl 1-pyrophosphate  (chloroplast)
   Genes: LOC122021434 or LOC122022607 or LOC122053413 or lcl_NC_055990.1_prot_XP_042471392.1_4356 or lcl_NC_055996.1_prot_XP_042398566.1_3941 or lcl_NC_055997.1_prot_XP_042408445.1_3948 or lcl_NC_055998.1_prot_XP_042411992.1_1356 or lcl_NC_055999.1_prot_XP_042416695.1_1415 or lcl_NC_056002.1_prot_XP_042435486.1_3459 or lcl_NC_056003.1_prot_XP_042436572.1_3642

pyruvate decarboxylation
1. Pyr dehydrogenase (PyrDH2_h), EC 1.2.4.1
   (R)-N6-lipoyl-L-lysyl-[protein] + 2-(alpha-Hydroxyethyl)thiamine diphosphate -> ThPP, Thiamine pyrophosphate + (R)-N6-(S8-acetyldihydrolipoyl)-L-lysine residue  (chloroplast)
   Genes: LOC121967251 or LOC121981816 or LOC122010131 or LOC122052464 or lcl_NC_055990.1_prot_XP_042469930.1_2707 or lcl_NC_055991.1_prot_XP_042373289.1_2947 or lcl_NC_055994.1_prot_XP_042389139.1_1813 or lcl_NC_056000.1_prot_XP_042422494.1_5226
2. DHL acetyltransferase (DHLAcT_h), EC 2.3.1.12
   CoA + (R)-N6-(S8-acetyldihydrolipoyl)-L-lysine residue <-> [FA0705] CoA 2:0 [Acetyl coenzyme A] + (R)-N6-dihydrolipoyl-L-lysyl-(protein)  (chloroplast)

MetaCyc:UDP-alpha-D-galactose biosynthesis
1. UDPG epimerase (UGE_h), EC 5.1.3.2
   UDP-Glucose <-> UDP-alpha-D-galactose  (chloroplast)
   Genes: LOC122052561

UDP-galactose synthesis
1. UDPG epimerase (UGE_h), EC 5.1.3.2
   UDP-Glucose <-> UDP-alpha-D-galactose  (chloroplast)
   Genes: LOC122052561

lysophosphatidic acid synthesis, chloroplast
1. glycerol 3-phosphate acyltransferase (GPAT_h1), EC 2.3.1.15
   sn-Glycerol 3-phosphate [chloroplast] + [FA0706] 16:0-acp [Hexadecanoyl-[acyl-carrier-protein]] [chloroplast] -> holo-[acyl-carrier-protein] [chloroplast] + [GP1005] LPA(16:0/0:0) [chloroplastMembrane]
   Genes: LOC121981317 or LOC121985187
   Evidence: PMID 16774646
2. glycerol 3-phosphate acyltransferase (GPAT_h2), EC 2.3.1.15
   sn-Glycerol 3-phosphate [chloroplast] + [FA0706] 18:1(9Z)-acp [Oleoyl-(acyl-carrier-protein)] [chloroplast] -> holo-[acyl-carrier-protein] [chloroplast] + [GP1005] LPA(18:1(9Z)/0:0), prokaryotic [chloroplastMembrane]
   Genes: LOC121981317 or LOC121985187
   Evidence: PMID 16774646

phosphatidic acid synthesis, chloroplast
1. 1-acyl-sn-glycerol-3-phosphate acyltransferase (LPAT_h1), EC 2.3.1.n4
   [FA0706] 16:0-acp [Hexadecanoyl-[acyl-carrier-protein]] [chloroplast] + [GP1005] LPA(16:0/0:0) [chloroplastMembrane] -> holo-[acyl-carrier-protein] [chloroplast] + [GP1001] PA(16:0/16:0) [chloroplastMembrane]
   Evidence: PMID 15169931
2. 1-acyl-sn-glycerol-3-phosphate acyltransferase (LPAT_h2), EC 2.3.1.n4
   [FA0706] 16:0-acp [Hexadecanoyl-[acyl-carrier-protein]] [chloroplast] + [GP1005] LPA(18:1(9Z)/0:0), prokaryotic [chloroplastMembrane] -> holo-[acyl-carrier-protein] [chloroplast] + [GP1001] PA(18:1(9Z)/16:0), prokaryotic [chloroplastMembrane]
   Evidence: PMID 15169931

CDP-diacylglycerol synthesis, chloroplast
1. CDP-diacylglycerol synthase (CDS_h), EC 2.7.7.41
   Cytidine triphosphate [chloroplast] + H+, proton [chloroplast] + [GP1001] PA(18:1(9Z)/16:0), prokaryotic [chloroplastMembrane] -> Diphosphate, Pyrophosphate [chloroplast] + [GP1301] CDP-DG(18:1(9Z)/16:0), prokaryotic [chloroplastMembrane]

phosphatidylglycerophosphate synthesis, chloroplast
1. phosphatidylglycerol-phosphate synthase (PGPS_h), EC 2.7.8.5
   sn-Glycerol 3-phosphate [chloroplast] + [GP1301] CDP-DG(18:1(9Z)/16:0), prokaryotic [chloroplastMembrane] -> Cytidine 5-monophosphate [chloroplast] + H+, proton [chloroplast] + [GP0501] PGP(18:1(9Z)/16:0), prokaryotic [chloroplastMembrane]

sulfolipid synthesis, eukaryotic pathway
1. sn-2 acyl-lipid omega-3 desaturase, chloroplastic (FAD7_8_h19), EC 1.14.19.35
   O2, oxygen [chloroplast] + 2 H+, proton [chloroplast] + 2 Reduced ferredoxin [chloroplast] + [GL0501] SQDG(16:0/18:2(9Z,12Z)), eukaryotic [chloroplastMembrane] -> 2 H2O, water [chloroplast] + 2 Oxidized ferredoxin [chloroplast] + [GL0501] SQDG(16:0/18:3(9Z,12Z,15Z)), eukaryotic [chloroplastMembrane]
   Genes: LOC122000948
   Evidence: PMID 15545277

MetaCyc:sulfoquinovosyl diacylglycerol biosynthesis
1. UDP-sulfoquinovose synthase (SQD1), EC 3.13.1.1
   UDP-Glucose + H+, proton + Sulfite -> H2O, water + UDP-6-sulfoquinovose  (chloroplast)
   Genes: LOC121970267 or LOC121975354 or LOC122008280 or LOC122014350 or lcl_NC_055992.1_prot_XP_042376797.1_2139 or lcl_NC_055993.1_prot_XP_042382888.1_2012 or lcl_NC_055993.1_prot_XP_042382889.1_2013 or lcl_NC_056000.1_prot_XP_042419896.1_2216 or lcl_NC_056001.1_prot_XP_042426499.1_2133

lipid remodeling, heat shock stress
1. heat Inducible Lipase (HIL_h1), EC 3.1.1.-
   H2O, water [chloroplast] + [GL0501] MGDG(18:3(9Z,12Z,15Z)/16:2(7Z,10Z)), prokaryotic [chloroplastMembrane] -> H+, proton [chloroplast] + [FA0101] FA 18:3(9Z,12Z,15Z) [chloroplastMembrane] + [GL0401] MGMG(0:0/16:2(7Z,10Z)) [chloroplast]

MetaCyc:alpha-linolenate metabolites biosynthesis
1. 13-lipoperoxidase (LOX_h), EC 1.13.11.12
   O2, oxygen [chloroplast] + [FA0101] FA 18:3(9Z,12Z,15Z) [chloroplastMembrane] -> [FA0200] FA 18:3;O2 [(9Z,11E,15Z)-(13S)-Hydroperoxyoctadeca-9,11,15-trienoate] [chloroplastMembrane]
   Genes: LOC121995832 or LOC122023558
2. rxn07654 (R07864), EC 1.13.11.12
   O2, oxygen + (9Z,12Z,15Z)-Octadecatrienoic acid -> 9(S)-HPOT  (chloroplast)
   Genes: LOC121995832 or LOC122023558
   Note: Imported from aragem model, gpr from Uniprot

MetaCyc:traumatin and (Z)-3-hexen-1-yl acetate biosynthesis
1. 13-lipoperoxidase (LOX_h), EC 1.13.11.12
   O2, oxygen [chloroplast] + [FA0101] FA 18:3(9Z,12Z,15Z) [chloroplastMembrane] -> [FA0200] FA 18:3;O2 [(9Z,11E,15Z)-(13S)-Hydroperoxyoctadeca-9,11,15-trienoate] [chloroplastMembrane]
   Genes: LOC121995832 or LOC122023558

MetaCyc:geranyl diphosphate biosynthesis
1. dimethylallyltranstransferase_d0 (DMAT_h), EC 2.5.1.1
   [PR0101] Isopentenyl_diphosphate + Dimethylallyl_diphosphate -> Diphosphate, Pyrophosphate + Geranyl_diphosphate  (chloroplast)
   Genes: LOC121970335 or LOC121975424 or LOC121977691 or LOC121977692 or LOC121981275 or LOC121985148

MetaCyc:trans, trans-farnesyl diphosphate biosynthesis
1. dimethylallyltranstransferase_d0 (DMAT_h), EC 2.5.1.1
   [PR0101] Isopentenyl_diphosphate + Dimethylallyl_diphosphate -> Diphosphate, Pyrophosphate + Geranyl_diphosphate  (chloroplast)
   Genes: LOC121970335 or LOC121975424 or LOC121977691 or LOC121977692 or LOC121981275 or LOC121985148
2. (2E,6E)-farnesyl diphosphate synthase (FPPS_h), EC 2.5.1.10
   [PR0101] Isopentenyl_diphosphate + Geranyl_diphosphate -> Diphosphate, Pyrophosphate + [PR010301] trans_trans-Farnesyl_diphosphate  (chloroplast)
   Genes: LOC122020963

MetaCyc:polyisoprenoid biosynthesis
1. (2E,6E)-farnesyl diphosphate synthase (FPPS_h), EC 2.5.1.10
   [PR0101] Isopentenyl_diphosphate + Geranyl_diphosphate -> Diphosphate, Pyrophosphate + [PR010301] trans_trans-Farnesyl_diphosphate  (chloroplast)
   Genes: LOC122020963

MetaCyc:geranylgeranyl diphosphate biosynthesis
1. geranylgeranyl pyrophosphate synthetase d0 (GPPS_h), EC 2.5.1.29
   [PR0101] Isopentenyl_diphosphate + [PR010301] trans_trans-Farnesyl_diphosphate <-> Diphosphate, Pyrophosphate + Geranylgeranyl_diphosphate  (chloroplast)
   Genes: LOC121981275 or LOC121985148

MetaCyc:plaunotol biosynthesis
1. geranylgeranyl pyrophosphate synthetase d0 (GPPS_h), EC 2.5.1.29
   [PR0101] Isopentenyl_diphosphate + [PR010301] trans_trans-Farnesyl_diphosphate <-> Diphosphate, Pyrophosphate + Geranylgeranyl_diphosphate  (chloroplast)
   Genes: LOC121981275 or LOC121985148

Redox cofactors
1. Alternative NAD(P)H-ubiquinone oxidoreductase C1 (AOX4_h), EC 1.10.3.11
   O2, oxygen + 2 Plastoquinol-9 -> 2 H2O, water + 2 Plastoquinone-9  (chloroplast)

MetaCyc:alpha-carotene biosynthesis
1. carotenoid psi-end group lyase (decyclizing); 5.5.1.18 (R06963)
   Lycopene -> delta-Carotene  (chloroplast)
2. carotenoid beta-end group lyase (decyclizing); 5.5.1.19 (R06962)
   delta-Carotene -> alpha-Carotene  (chloroplast)
   Genes: lcl_NC_055992.1_prot_XP_042377850.1_3383 or lcl_NC_055992.1_prot_XP_042377851.1_3384 or lcl_NC_055993.1_prot_XP_042384936.1_4309 or lcl_NC_055993.1_prot_XP_042384937.1_4310 or lcl_NC_055993.1_prot_XP_042384940.1_4312 or lcl_NC_055993.1_prot_XP_042384941.1_4313

MetaCyc:lutein biosynthesis
1. carotenoid beta-end group lyase (decyclizing); 5.5.1.19 (R06962)
   delta-Carotene -> alpha-Carotene  (chloroplast)
   Genes: lcl_NC_055992.1_prot_XP_042377850.1_3383 or lcl_NC_055992.1_prot_XP_042377851.1_3384 or lcl_NC_055993.1_prot_XP_042384936.1_4309 or lcl_NC_055993.1_prot_XP_042384937.1_4310 or lcl_NC_055993.1_prot_XP_042384940.1_4312 or lcl_NC_055993.1_prot_XP_042384941.1_4313

MetaCyc:L-asparagine biosynthesis I
1. L-aspartate:L-glutamine amido-ligase (AMP-forming) (R00578), EC 6.3.5.4
   H2O, water + Adenosine 5-triphosphate + Aspartate + Glutamine -> Diphosphate, Pyrophosphate + Adenosine 5-monophosphate + Glutamate + H+, proton + L-Asparagine  (chloroplast)

MetaCyc:4-aminobenzoate biosynthesis I
1. chorismate:L-glutamine aminotransferase; 2.6.1.85 (R01716)
   Glutamine + H+, proton + Chorismate -> Glutamate + 4-Amino-4-deoxychorismate  (chloroplast)
   Genes: LOC122027017 or LOC122029324
2. 4-amino-4-deoxychorismate pyruvate-lyase; 4.1.3.38 (R05553)
   4-Amino-4-deoxychorismate -> Pyruvate + H+, proton + 4-Aminobenzoate; p-ABA  (chloroplast)

MetaCyc:trans-zeatin biosynthesis
1. 2-isopentenyl-diphosphate:AMP delta2-isopentenyltransferase (R04038), EC 2.5.1.27
   Adenosine 5-monophosphate + 2 H+, proton + Dimethylallyl_diphosphate -> Diphosphate, Pyrophosphate + N6-Prenyladenosine 5'-phosphate  (chloroplast)
   Genes: LOC122034569

MetaCyc:adenine and adenosine salvage II
1. AMP:diphosphate phospho-D-ribosyltransferase (R00190), EC 2.4.2.7
   Diphosphate, Pyrophosphate + Adenosine 5-monophosphate <-> 5-Phosphoribosyl 1-pyrophosphate + Adenine  (chloroplast)
   Genes: LOC122011741 or LOC122015691

MetaCyc:nitric oxide biosynthesis I (plants)
1. L-arginine,NADPH:oxygen oxidoreductase (N-(omega)-hydroxyarginine-forming) (R00558), EC 1.14.13.39
   NADPH + O2, oxygen + L-Arginine + H+, proton -> H2O, water + NADP+ + N(omega)-Hydroxyarginine  (chloroplast)
   Genes: LOC122042740 or LOC122047255
2. N-(omega)-Hydroxyarginine,NADPH:oxygen oxidoreductase (nitric-oxide-forming) (R00111), EC 1.14.13.39
   NADPH + 2 O2, oxygen + H+, proton + 2 N(omega)-Hydroxyarginine -> 2 H2O, water + NADP+ + 2 L-Citrulline + 2 Nitric oxide  (chloroplast)
   Genes: LOC122042740 or LOC122047255

MetaCyc:3-(4-hydroxyphenyl)pyruvate biosynthesis
1. L-tyrosine:2-oxoglutarate aminotransferase (R00734), EC 2.6.1.1, 2.6.1.9
   alpha-Ketoglutarate, 2-Oxoglutarate + H+, proton + L-Tyrosine <-> Glutamate + 3-(4-Hydroxyphenyl)pyruvate  (chloroplast)
   Genes: LOC121971164 or LOC121976504 or LOC122031878 or LOC122034202 or lcl_NC_055986.1_prot_XP_042397650.1_5318 or lcl_NC_055987.1_prot_XP_042454513.1_5349 or lcl_NC_055987.1_prot_XP_042454514.1_5350 or lcl_NC_056003.1_prot_XP_042436658.1_3799 or lcl_NC_056007.1_prot_XP_042449277.1_1696 or lcl_NC_056007.1_prot_XP_042449278.1_1695

MetaCyc:gamma-glutamyl cycle
1. L-cysteinylglycine dipeptidase (R00899), EC 3.4.11.1, 3.4.11.2, 3.4.11.23, 3.4.13.-
   H2O, water + Cys-Gly -> Glycine + Cysteine  (chloroplast)
   Genes: LOC121972385 or LOC122031208
   Note: Imported from aragem model, gpr from Uniprot
2. 5-oxo-L-proline amidohydrolase (ATP-hydrolysing) (R00251), EC 3.5.2.9
   2 H2O, water + Adenosine 5-triphosphate + 5-Oxoproline -> Adenosine 5-diphosphate + Orthophosphate + Glutamate + 2 H+, proton  (chloroplast)
   Genes: Potri.017G124400 or Potri.004G091000
   Note: Evidence and GPR from Uniprot or BRENDA

MetaCyc:glutathione degradation
1. L-cysteinylglycine dipeptidase (R00899), EC 3.4.11.1, 3.4.11.2, 3.4.11.23, 3.4.13.-
   H2O, water + Cys-Gly -> Glycine + Cysteine  (chloroplast)
   Genes: LOC121972385 or LOC122031208
   Note: Imported from aragem model, gpr from Uniprot

MetaCyc:pyrimidine salvage pathway
1. GTP:uridine 5'-phosphotransferase (R00968), EC 2.7.1.48
   Guanosine triphosphate + Uridine -> Guanosine diphosphate + H+, proton + Uridine 5-phosphate  (chloroplast)
   Genes: lcl_NC_055988.1_prot_XP_042456406.1_911 or lcl_NC_055989.1_prot_XP_042461652.1_902 or lcl_NC_056000.1_prot_XP_042420320.1_2677 or lcl_NC_056001.1_prot_XP_042428803.1_2601
   Note: Imported from aragem model, gpr from Uniprot
2. UMP:diphosphate phospho-alpha-D-ribosyltransferase (R00966), EC 2.4.2.9
   Diphosphate, Pyrophosphate + Uridine 5-phosphate <-> Uracil + 5-Phosphoribosyl 1-pyrophosphate  (chloroplast)
   Genes: LOC122021208 or LOC122024702

MetaCyc:phytate degradation I
1. 1D-myo-inositol 1-phosphate phosphohydrolase (R01185), EC 3.1.3.25
   H2O, water + Inositol 1-phosphate -> Orthophosphate + 2 H+, proton + myo-Inositol  (chloroplast)
   Genes: LOC122040954 or LOC122045460 or lcl_NC_055989.1_prot_XP_042461621.1_867
   Note: Imported from aragem model, gpr from Uniprot

MetaCyc:D-myo-inositol (1,4,5)-trisphosphate degradation
1. 1D-myo-inositol 4-phosphate phosphohydrolase (R01186), EC 3.1.3.25
   H2O, water + myo-Inositol 4-phosphate -> Orthophosphate + 2 H+, proton + myo-Inositol  (chloroplast)
   Genes: LOC122040954 or LOC122045460 or lcl_NC_055989.1_prot_XP_042461621.1_867
   Note: Imported from aragem model, gpr from Uniprot

MetaCyc:myo-inositol biosynthesis
1. 1D-myo-inositol 3-phosphate phosphohydrolase (R01187), EC 3.1.3.25
   H2O, water + 1D-myo-Inositol 3-phosphate -> Orthophosphate + 2 H+, proton + myo-Inositol  (chloroplast)
   Genes: LOC122040954 or LOC122045460 or lcl_NC_055989.1_prot_XP_042461621.1_867
   Note: Imported from aragem model, gpr from Uniprot

MetaCyc:methylglyoxal degradation I
1. (R)-S-Lactoylglutathione hydrolase (R01736), EC 3.1.2.6
   H2O, water + (R)-S-Lactoylglutathione <-> Glutathione + 2 H+, proton + (R)-Lactate  (chloroplast)
   Genes: LOC122035341
2. (R)-S-Lactoylglutathione methylglyoxal-lyase (isomerizing) (R02530), EC 4.4.1.5
   (R)-S-Lactoylglutathione <-> Glutathione + H+, proton + Methylglyoxal  (chloroplast)
   Genes: LOC122009493 or LOC122015314 or LOC122038499

MetaCyc:methylglyoxal degradation VIII
1. (R)-S-Lactoylglutathione hydrolase (R01736), EC 3.1.2.6
   H2O, water + (R)-S-Lactoylglutathione <-> Glutathione + 2 H+, proton + (R)-Lactate  (chloroplast)
   Genes: LOC122035341
2. (R)-S-Lactoylglutathione methylglyoxal-lyase (isomerizing) (R02530), EC 4.4.1.5
   (R)-S-Lactoylglutathione <-> Glutathione + H+, proton + Methylglyoxal  (chloroplast)
   Genes: LOC122009493 or LOC122015314 or LOC122038499

MetaCyc:guanosine deoxyribonucleotides de novo biosynthesis I
1. ATP:dGDP phosphotransferase (R01857), EC 2.7.4.6
   Adenosine 5-triphosphate + H+, proton + dGDP -> Adenosine 5-diphosphate + dGTP  (chloroplast)
   Genes: LOC122027203 or LOC122029622 or lcl_NC_056004.1_prot_XP_042442050.1_1748

MetaCyc:lysine degradation II
1. 2-oxoadipate dehydrogenase complex (R01933), EC 1.2.1.-
   NAD+ + CoA + 3 H+, proton + 2-Oxoadipate -> NADH + CO2, carbon dioxide + Glutaryl-CoA  (chloroplast)
   Genes: lcl_NC_055988.1_prot_XP_042457839.1_2660 or lcl_NC_055989.1_prot_XP_042463176.1_2669 or lcl_NC_055994.1_prot_XP_042389117.1_1790 or lcl_NC_055995.1_prot_XP_042393867.1_1924 or lcl_NC_055999.1_prot_XP_042415687.1_116
   Note: Imported from aragem model, gpr from Uniprot
2. acetyl-CoA:acetyl-CoA C-acetyltransferase (R00238), EC 2.3.1.16, 2.3.1.9
   2 [FA0705] CoA 2:0 [Acetyl coenzyme A] + 4 H+, proton <-> CoA + Acetoacetyl-CoA  (chloroplast)
   Genes: lcl_NC_056004.1_prot_XP_042441517.1_2298 or lcl_NC_056004.1_prot_XP_042441518.1_2299 or lcl_NC_056005.1_prot_XP_042444457.1_2181 or lcl_NC_056005.1_prot_XP_042444458.1_2182 or lcl_NC_056006.1_prot_XP_042447370.1_177 or lcl_NC_056007.1_prot_XP_042449815.1_173 or lcl_NC_056007.1_prot_XP_042449816.1_174 or lcl_NC_056007.1_prot_XP_042449817.1_175
   Note: Evidence and GPR from Uniprot or BRENDA

MetaCyc:lysine degradation III
1. 2-oxoadipate dehydrogenase complex (R01933), EC 1.2.1.-
   NAD+ + CoA + 3 H+, proton + 2-Oxoadipate -> NADH + CO2, carbon dioxide + Glutaryl-CoA  (chloroplast)
   Genes: lcl_NC_055988.1_prot_XP_042457839.1_2660 or lcl_NC_055989.1_prot_XP_042463176.1_2669 or lcl_NC_055994.1_prot_XP_042389117.1_1790 or lcl_NC_055995.1_prot_XP_042393867.1_1924 or lcl_NC_055999.1_prot_XP_042415687.1_116
   Note: Imported from aragem model, gpr from Uniprot

MetaCyc:pyrimidine deoxyribonucleotide phosphorylation
1. ATP:dTDP phosphotransferase (R02093), EC 2.7.4.6
   Adenosine 5-triphosphate + H+, proton + dTDP <-> Adenosine 5-diphosphate + dTTP  (chloroplast)
   Genes: LOC122027203 or LOC122029622 or lcl_NC_056004.1_prot_XP_042442050.1_1748
2. ATP:dCDP phosphotransferase (R02326), EC 2.7.4.6
   Adenosine 5-triphosphate + H+, proton + dCDP <-> Adenosine 5-diphosphate + dCTP  (chloroplast)
   Genes: LOC122027203 or LOC122029622 or lcl_NC_056004.1_prot_XP_042442050.1_1748

MetaCyc:tetrahydrofolate biosynthesis I
1. (7,8-dihydropterin-6-yl)methyl diphosphate:4-aminobenzoate 2-amino-4-hydroxy-7,8-dihydropteridine-6-methenyltransferase (R03067), EC 2.5.1.15
   4-Aminobenzoate; p-ABA + 6-Hydroxymethyl-7,8-dihydropterin diphosphate -> Diphosphate, Pyrophosphate + 3 H+, proton + Dihydropteroate  (chloroplast)
   Note: Evidence and GPR from Uniprot or BRENDA
2. 7,8-dihydropteroate:L-glutamate ligase (ADP-forming) (R02237), EC 6.3.2.12, 6.3.2.17
   Adenosine 5-triphosphate + Glutamate + Dihydropteroate -> Adenosine 5-diphosphate + Orthophosphate + Dihydrofolate  (chloroplast)
   Genes: LOC121967392 or LOC122015440 or LOC122052605
   Note: Imported from aragem model, gpr from Uniprot

MetaCyc:detoxification of reactive carbonyls in chloroplasts
1. aldose reductase (methylglyoxal) (R02528), EC 1.1.1.-
   NADPH + H+, proton + Methylglyoxal -> NADP+ + Hydroxyacetone  (chloroplast)
   Genes: lcl_NC_055986.1_prot_XP_042379892.1_2843 or lcl_NC_055987.1_prot_XP_042446175.1_2811 or lcl_NC_056000.1_prot_XP_042420630.1_3023 or lcl_NC_056001.1_prot_XP_042427693.1_3233 or lcl_NC_056004.1_prot_XP_042442480.1_1301 or lcl_NC_056005.1_prot_XP_042444606.1_1236
   Note: Imported from aragem model, gpr from Uniprot

MetaCyc:methylglyoxal degradation III
1. aldose reductase (methylglyoxal) (R02528), EC 1.1.1.-
   NADPH + H+, proton + Methylglyoxal -> NADP+ + Hydroxyacetone  (chloroplast)
   Genes: lcl_NC_055986.1_prot_XP_042379892.1_2843 or lcl_NC_055987.1_prot_XP_042446175.1_2811 or lcl_NC_056000.1_prot_XP_042420630.1_3023 or lcl_NC_056001.1_prot_XP_042427693.1_3233 or lcl_NC_056004.1_prot_XP_042442480.1_1301 or lcl_NC_056005.1_prot_XP_042444606.1_1236
   Note: Imported from aragem model, gpr from Uniprot

MetaCyc:thiamine diphosphate biosynthesis IV (eukaryotes)
1. 2-methyl-4-amino-5-hydroxymethylpyrimidine-diphosphate:4-methyl-5-(2-phosphoethyl)-thiazole 2-methyl-4-aminopyridine-5-methenyltransferase (R03223), EC 2.5.1.3
   4-Amino-5-hydroxymethyl-2-methylpyrimidine diphosphate + 4-Methyl-5-(2-phosphooxyethyl)thiazole -> Diphosphate, Pyrophosphate + Thiamin monophosphate  (chloroplast)
   Genes: LOC122020767
   Note: Imported from aragem model, gpr from Uniprot

MetaCyc:selenate reduction
1. ATP:selenate adenylyltransferase (R04929), EC 2.7.7.4
   Adenosine 5-triphosphate + H+, proton + Selenate -> Diphosphate, Pyrophosphate + Adenylyl selenate  (chloroplast)
   Genes: LOC121982334 or LOC121986218 or LOC121992911 or LOC121996908 or LOC122042808 or LOC122047324 or lcl_NC_055988.1_prot_XP_042459055.1_4138 or lcl_NC_055989.1_prot_XP_042464444.1_4195 or lcl_NC_055994.1_prot_XP_042391284.1_4275 or lcl_NC_055995.1_prot_XP_042396013.1_4341 or lcl_NC_055996.1_prot_XP_042403481.1_2391 or lcl_NC_055997.1_prot_XP_042406996.1_2329
   Note: Imported from aragem model, gpr from Uniprot

Vitamin B6 metabolism
1. O-Phospho-4-hydroxy-L-threonine:2-oxoglutarate aminotransferase (R05085), EC 2.6.1.52
   alpha-Ketoglutarate, 2-Oxoglutarate + H+, proton + O-Phospho-4-hydroxy-L-threonine <-> Glutamate + 2-Oxo-3-hydroxy-4-phosphobutanoate  (chloroplast)
   Genes: LOC122027324 or LOC122029714
2. D-ribose 5-phosphate,D-glyceraldehyde 3-phosphate pyridoxal 5'-phosphate-lyase (glutamine-hydrolyzing) (R10089), EC 4.3.3.6
   Glutamine + H+, proton + D-Ribose 5-phosphate + Glyceraldehyde 3-phosphate -> 3 H2O, water + Orthophosphate + Glutamate + Pyridoxal phosphate  (chloroplast)
   Genes: lcl_NC_055988.1_prot_XP_042456489.1_1022 or lcl_NC_055988.1_prot_XP_042458472.1_3425 or lcl_NC_055989.1_prot_XP_042461733.1_998 or lcl_NC_055989.1_prot_XP_042463824.1_3459 or lcl_NC_055996.1_prot_XP_042403118.1_1934 or lcl_NC_055997.1_prot_XP_042406590.1_1841
   Note: Evidence and GPR from Uniprot or BRENDA

Carotenoid biosynthesis
1. 7,9,7',9'-tetracis-lycopene cis-trans-isomerase (R07512), EC 5.2.1.13
   7,9,7',9'-tetracis-Lycopene -> Lycopene  (chloroplast)
   Genes: LOC122042680 or LOC122047185 or lcl_NC_055988.1_prot_XP_042458860.1_3916 or lcl_NC_055988.1_prot_XP_042458862.1_3917 or lcl_NC_055989.1_prot_XP_042464234.1_3954
   Note: Imported from aragem model, gpr from Uniprot

MetaCyc:trans-lycopene biosynthesis II (oxygenic phototrophs and green sulfur bacteria)
1. 7,9,7',9'-tetracis-lycopene cis-trans-isomerase (R07512), EC 5.2.1.13
   7,9,7',9'-tetracis-Lycopene -> Lycopene  (chloroplast)
   Genes: LOC122042680 or LOC122047185 or lcl_NC_055988.1_prot_XP_042458860.1_3916 or lcl_NC_055988.1_prot_XP_042458862.1_3917 or lcl_NC_055989.1_prot_XP_042464234.1_3954
   Note: Imported from aragem model, gpr from Uniprot
2. 9,15,9'-tricis-zeta-carotene cis-trans-isomerase (R09655), EC 5.2.1.12
   9,15,9'-tricis-zeta-Carotene <-> 9,9'-dicis-zeta-Carotene  (chloroplast)
   Genes: LOC122020335 or LOC122023750

MetaCyc:D-sorbitol degradation I
1. ATP:D-fructose 6-phosphotransferase (R03920), EC 2.7.1.1, 2.7.1.4
   Adenosine 5-triphosphate + H+, proton + beta-D-Fructose <-> Adenosine 5-diphosphate + D-Fructose 6-phosphate  (chloroplast)
   Genes: LOC121969747 or LOC121974874 or LOC121988686 or LOC122042795 or LOC122047312 or lcl_NC_055996.1_prot_XP_042398177.1_3537

MetaCyc:nonaprenyl diphosphate biosynthesis I
1. geranyl-diphosphate:isopentenyl-diphosphate transtransferase (adding 7 isopentenyl units) (R09250), EC 2.5.1.84
   3 H+, proton + 7 [PR0101] Isopentenyl_diphosphate + Geranyl_diphosphate -> 7 Diphosphate, Pyrophosphate + all-trans-Nonaprenyl diphosphate  (chloroplast)
   Genes: lcl_NC_055994.1_prot_XP_042390119.1_2966
   Note: Imported from aragem model, gpr from Uniprot

MetaCyc:nonaprenyl diphosphate biosynthesis II
1. geranylgeranyl-diphosphate:isopentenyl-diphosphate transtransferase (adding 5 isopentenyl units; 2.5.1.85 (R09251)
   3 H+, proton + 5 [PR0101] Isopentenyl_diphosphate + Geranylgeranyl_diphosphate -> 5 Diphosphate, Pyrophosphate + all-trans-Nonaprenyl diphosphate  (chloroplast)
   Genes: LOC121985468 or LOC122002606 or LOC122006850

MetaCyc:L-arginine degradation I (arginase pathway)
1. L-arginine amidinohydrolase (R00551), EC 3.5.3.1
   H2O, water + L-Arginine <-> L-Ornithine + Urea  (chloroplast)
   Genes: lcl_NC_055988.1_prot_XP_042459429.1_4584 or lcl_NC_056000.1_prot_XP_042421496.1_4057 or lcl_NC_056000.1_prot_XP_042421497.1_4058 or lcl_NC_056000.1_prot_XP_042421498.1_4059 or lcl_NC_056001.1_prot_XP_042430447.1_3864 or lcl_NC_056001.1_prot_XP_042430448.1_3865 or lcl_NC_056001.1_prot_XP_042430449.1_3866 or lcl_NC_056001.1_prot_XP_042430450.1_3867
   Note: Imported from aragem model, gpr from Uniprot
2. L-ornithine:2-oxo-acid aminotransferase (R00667), EC 2.6.1.13
   alpha-Ketoglutarate, 2-Oxoglutarate + L-Ornithine + H+, proton <-> Glutamate + L-glutamic  (chloroplast)
   Note: Evidence and GPR from Uniprot or BRENDA

MetaCyc:putrescine biosynthesis III
1. L-arginine amidinohydrolase (R00551), EC 3.5.3.1
   H2O, water + L-Arginine <-> L-Ornithine + Urea  (chloroplast)
   Genes: lcl_NC_055988.1_prot_XP_042459429.1_4584 or lcl_NC_056000.1_prot_XP_042421496.1_4057 or lcl_NC_056000.1_prot_XP_042421497.1_4058 or lcl_NC_056000.1_prot_XP_042421498.1_4059 or lcl_NC_056001.1_prot_XP_042430447.1_3864 or lcl_NC_056001.1_prot_XP_042430448.1_3865 or lcl_NC_056001.1_prot_XP_042430449.1_3866 or lcl_NC_056001.1_prot_XP_042430450.1_3867
   Note: Imported from aragem model, gpr from Uniprot

MetaCyc:salicylate biosynthesis I
1. chorismate hydroxymutase (R01717), EC 5.4.4.2
   2 H+, proton + Chorismate <-> Isochorismate  (chloroplast)

MetaCyc:salicylate biosynthesis II
1. chorismate hydroxymutase (R01717), EC 5.4.4.2
   2 H+, proton + Chorismate <-> Isochorismate  (chloroplast)

Salicylic acid biosynthesis
1. chorismate hydroxymutase (R01717), EC 5.4.4.2
   2 H+, proton + Chorismate <-> Isochorismate  (chloroplast)
2. Isochorismate transporter, precursor for SA production (Tr_IC)
   Isochorismate [chloroplast] -> Isochorismate [cytosol]

MetaCyc:pyrimidine nucleobases salvage I
1. UMP:diphosphate phospho-alpha-D-ribosyltransferase (R00966), EC 2.4.2.9
   Diphosphate, Pyrophosphate + Uridine 5-phosphate <-> Uracil + 5-Phosphoribosyl 1-pyrophosphate  (chloroplast)
   Genes: LOC122021208 or LOC122024702

MetaCyc:mannitol degradation II
1. ATP:D-mannose 6-phosphotransferase (R01326), EC 2.7.1.1
   Adenosine 5-triphosphate + D-Mannose -> Adenosine 5-diphosphate + H+, proton + D-Mannose 6-phosphate  (chloroplast)
   Genes: LOC121969747 or LOC121974874 or LOC122042795 or LOC122047312
2. D-mannose-6-phosphate aldose-ketose-isomerase (R00772), EC 5.3.1.8
   2 H+, proton + D-Mannose 6-phosphate -> D-Fructose 6-phosphate  (chloroplast)
   Genes: Potri.004G099100 or Potri.017G115500
   Note: Evidence and GPR from Uniprot or BRENDA

MetaCyc:L-ascorbate biosynthesis I (plants, L-galactose pathway)
1. beta-L-galactose-1-phosphate phosphohydrolase (R07674), EC 3.1.3.93
   H2O, water + beta-L-Galactose 1-phosphate -> Orthophosphate + 2 H+, proton + L-Galactose  (chloroplast)
   Genes: LOC121971558 or LOC121976096
   Note: Imported from aragem model, gpr from Uniprot

Benzoate degradation
1. acetaldehyde:NAD+ oxidoreductase (CoA-acetylating) (R00228), EC 1.2.1.10
   NAD+ + CoA + Acetaldehyde <-> NADH + [FA0705] CoA 2:0 [Acetyl coenzyme A] + H+, proton  (chloroplast)
   Note: Imported from aragem model, gpr from Uniprot
2. acetyl-CoA:acetyl-CoA C-acetyltransferase (R00238), EC 2.3.1.16, 2.3.1.9
   2 [FA0705] CoA 2:0 [Acetyl coenzyme A] + 4 H+, proton <-> CoA + Acetoacetyl-CoA  (chloroplast)
   Genes: lcl_NC_056004.1_prot_XP_042441517.1_2298 or lcl_NC_056004.1_prot_XP_042441518.1_2299 or lcl_NC_056005.1_prot_XP_042444457.1_2181 or lcl_NC_056005.1_prot_XP_042444458.1_2182 or lcl_NC_056006.1_prot_XP_042447370.1_177 or lcl_NC_056007.1_prot_XP_042449815.1_173 or lcl_NC_056007.1_prot_XP_042449816.1_174 or lcl_NC_056007.1_prot_XP_042449817.1_175
   Note: Evidence and GPR from Uniprot or BRENDA

Dioxin degradation
1. acetaldehyde:NAD+ oxidoreductase (CoA-acetylating) (R00228), EC 1.2.1.10
   NAD+ + CoA + Acetaldehyde <-> NADH + [FA0705] CoA 2:0 [Acetyl coenzyme A] + H+, proton  (chloroplast)
   Note: Imported from aragem model, gpr from Uniprot

Xylene degradation
1. acetaldehyde:NAD+ oxidoreductase (CoA-acetylating) (R00228), EC 1.2.1.10
   NAD+ + CoA + Acetaldehyde <-> NADH + [FA0705] CoA 2:0 [Acetyl coenzyme A] + H+, proton  (chloroplast)
   Note: Imported from aragem model, gpr from Uniprot

MetaCyc:L-glutamate degradation I
1. L-glutamate:NAD+ oxidoreductase (deaminating) (R00243), EC 1.4.1.14, 1.4.1.2, 1.4.1.3
   H2O, water + NAD+ + Glutamate <-> NADH + Ammonia + alpha-Ketoglutarate, 2-Oxoglutarate + H+, proton  (chloroplast)
   Genes: lcl_NC_056004.1_prot_XP_042440891.1_16 or lcl_NC_056004.1_prot_XP_042440892.1_17 or lcl_NC_056004.1_prot_XP_042440893.1_18 or lcl_NC_056006.1_prot_XP_042448208.1_2050 or lcl_NC_056006.1_prot_XP_042448209.1_2051 or lcl_NC_056006.1_prot_XP_042448210.1_2052 or lcl_NC_056007.1_prot_XP_042448324.1_2119 or lcl_NC_056007.1_prot_XP_042448325.1_2120 or lcl_NC_056007.1_prot_XP_042448327.1_2121
   Note: Imported from aragem model, gpr from Uniprot

MetaCyc:vitamin E biosynthesis (tocotrienols)
1. S-adenosyl-L-methionine:6-geranylgeranyl-2-methylbenzene-1,4-diol C3-methyltransferase (R10710), EC 2.1.1.295
   S-Adenosylmethionine + 6-Geranylgeranyl-2-methylbenzene-1,4-diol <-> Adenosylhomocysteine + H+, proton + 6-Geranylgeranyl-2,3-dimethylbenzene-1,4-diol  (chloroplast)
   Genes: LOC122018716 or LOC122022487

MetaCyc:putrescine biosynthesis I
1. agmatine amidinohydrolase (R01157), EC 3.5.3.11
   H2O, water + Agmatine -> Urea + Putrescine  (chloroplast)
   Genes: lcl_NC_055988.1_prot_XP_042459429.1_4584 or lcl_NC_056000.1_prot_XP_042421496.1_4057 or lcl_NC_056000.1_prot_XP_042421497.1_4058 or lcl_NC_056000.1_prot_XP_042421498.1_4059 or lcl_NC_056001.1_prot_XP_042430447.1_3864 or lcl_NC_056001.1_prot_XP_042430448.1_3865 or lcl_NC_056001.1_prot_XP_042430449.1_3866 or lcl_NC_056001.1_prot_XP_042430450.1_3867
   Note: Imported from aragem model, gpr from Uniprot

MetaCyc:coumarin biosynthesis (via 2-coumarate)
1. beta-D-glucosyl-2-coumarinate glucohydrolase (R04998), EC 3.2.1.21
   H2O, water + cis-beta-D-Glucosyl-2-hydroxycinnamate -> Glucose + cis-2-Hydroxycinnamate  (chloroplast)
   Genes: LOC122013848
   Note: Imported from aragem model, gpr from Uniprot

MetaCyc:UTP and CTP dephosphorylation I
1. cytidine-5'-monophosphate phosphohydrolase (R00511), EC 3.1.3.5, 3.1.3.91
   H2O, water + Cytidine 5-monophosphate -> Orthophosphate + Cytidine  (chloroplast)
   Genes: lcl_NC_056003.1_prot_XP_042439485.1_3925
   Note: Evidence and GPR from Uniprot or BRENDA
2. uridine 5'-monophosphate phosphohydrolase (R00963), EC 3.1.3.5
   H2O, water + Uridine 5-phosphate -> Orthophosphate + Uridine  (chloroplast)
   Genes: lcl_NC_056003.1_prot_XP_042439485.1_3925
   Note: Evidence and GPR from Uniprot or BRENDA

MetaCyc:L-ornithine biosynthesis II
1. L-ornithine:2-oxo-acid aminotransferase (R00667), EC 2.6.1.13
   alpha-Ketoglutarate, 2-Oxoglutarate + L-Ornithine + H+, proton <-> Glutamate + L-glutamic  (chloroplast)
   Note: Evidence and GPR from Uniprot or BRENDA